One subsystem of 1295140.4 (emmamglass/PATHGENN), a genome-scale metabolic model of Haemophilus influenzae CGSHiCZ412602: 5 reactions and 8 genes.
The model file names no subsystems; reactions are grouped by the subsystem or pathway that their identifiers have in BiGG, VMH, KEGG or MetaCyc, so a group may be only a fragment of its pathway.
Identifiers like hia:H733_1402 are KEGG genes, often of other species, which seem to stand in for this genome's matching genes.

- Methyl sulfide + H2O + mql7 ⇌ DMSO + Menaquinol in the cytosol. dimethyl sulfide:menaquinone oxidoreductase (EC 1.8.5.3), encoded by hia:H733_1402 or hil:HICON_02650 or hia:H733_1403 or baci:B1NLA3E_19170.
- 3-phosphoadenylylsulfate + H2O → Phosphate + APS in the cytosol. 3'-Phospho-5'-Adenylyl Sulfate 3'-Phosphohydrolase (EC 3.1.3.7), encoded by hia:H733_0443.
- Alkanesulfonate + FMNH2 + O2 ⇌ FMN + H2O + Sulfite + RCHO in the cytosol. alkanesulfonate, reduced-FMN:oxygen oxidoreductase (EC 1.14.14.5), encoded by pam:PANA_1376.
- HCN + H2S2O3 ⇌ Thiocyanate + H+ + Sulfite in the cytosol. thiosulfate:cyanide sulfurtranserase (EC 2.8.1.1), encoded by frf:LO80_06760 or hik:HifGL_000407.
- FAD + AMP + H+ + Sulfite → APS + FADH2 in the cytosol. Amp,Sulfite:Acceptor Oxidoreductase (Adenosine-5'-Phosphosulfate-Forming) (EC 1.8.99.2), no gene assigned.

Subsystem: Sulfur metabolism